AGORA2 Vibrio parahaemolyticus 10329: Galactose metabolism
Organism: Vibrio parahaemolyticus 10329
5 reactions and 6 genes.

1. Galactokinase, EC 2.7.1.6
   ATP + D-Galactose => ADP + D-galactopyranose 1-phosphate + H+  (cytosol)
   Genes: LG43_RS01290

2. Galactose-1-Phosphate Uridylyltransferase, EC 2.7.7.10, 2.7.7.64
   D-galactopyranose 1-phosphate + H+ + UTP <=> Diphosphate + UDP-D-galactose(2-)  (cytosol)
   Genes: LG43_RS01285

3. UDPglucose 4-Epimerase, EC 5.1.3.2
   UDPglucose <=> UDP-D-galactose(2-)  (cytosol)
   Genes: LG43_RS11495 or LG43_RS18330 or LG43_RS01280

4. UDPglucose-Hexose-1-Phosphate Uridylyltransferase, EC 2.7.7.12
   D-galactopyranose 1-phosphate + UDPglucose <=> D-Glucose 1-phosphate + UDP-D-galactose(2-)  (cytosol)

5. UTP-Glucose-1-Phosphate Uridylyltransferase, EC 2.7.7.9
   D-Glucose 1-phosphate + H+ + UTP <=> Diphosphate + UDPglucose  (cytosol)
   Genes: LG43_RS13020